# N-Acetylneuraminate, N-Acetylmannosamine, and N-Acetylglucosamine Degradation (SMP0469771)

Organism: Escherichia coli O127:H6 str. E2348/69
Category: Metabolite Pathway / Metabolic
Propagated by homology from SMP0002044

## Description
The degradation of N-acetylneuraminate begins with its incorporation into the cytosol through a hydrogen symporter. Once inside the cytosol it is degraded by a N-acetylneuraminate lyase resulting in a release of a pyruvic acid and N-acetymannosamine. The latter compound is phosphorylated by an ATP driven N-Acetylmannosamine kinase resulting in the release of an ADP, a hydrogen ion and a N-Acetyl-D-mannosamine 6-phosphate. This phosphorylated compound is then metabolized by a putative N-acetylmannosamine-6-phosphate 2-epimerase resulting in the release of a N-Acetyl-D-glucosamine 6-phosphate. This compound is then deacetylated through a N-acetylglucosamine-6-phosphate deacetylase resulting in the release of an Acetic acid and a glucosamine 6-phosphate This compound can then be deaminated through a glucosamine-6-phosphate deaminase resulting in the release of an ammonium and a beta-D-fructofuranose 6-phosphate which can then be incorporated into the glycolysis pathway.

## References
PMID 9143339, PMID 16630633, PMID 2668691, PMID 3284790, PMID 8240271, PMID 2190615